GCA_003269275.1 (dienerlab/2026_strain_course): L-lysine degradation I
Organism: an organism or community that the file does not name
8 reactions and 5 genes.

- H+ + L-Lysine -> CO2 + Cadaverine in the cytosol. L-lysine carboxy-lyase (cadaverine-forming) (EC 4.1.1.18), encoded by QLTS01000002_1_43 or QLTS01000012_1_32.
- 2 H+ + NADH + beta-Alanine <-> H2O + NAD + 3-Aminopropanal in the cytosol. 3-aminopropanal:NAD+ oxidoreductase (EC 1.2.1.3), encoded by QLTS01000010_1_41.
- 2-Oxoglutarate + Putrescine -> L-Glutamate + 4-Aminobutanal in the cytosol. putrescine:2-oxoglutarate aminotransferase (EC 2.6.1.82), encoded by QLTS01000001_1_28 or QLTS01000006_1_74.
- 2-Oxoglutarate + 5-Aminopentanoate <-> L-Glutamate + 5-Oxopentanoate in the cytosol. 5-Aminopentanoate:2-oxoglutarate aminotransferase (EC 2.6.1.48), encoded by QLTS01000001_1_28 or QLTS01000006_1_74.
- H2O + NAD + 5-Oxopentanoate <-> 2 H+ + NADH + Glutarate in the cytosol. glutarate-semialdehyde:NAD+ oxidoreductase (EC 1.2.1.20), encoded by QLTS01000010_1_41.
- H2O + NAD + 4-Aminobutanal -> 2 H+ + NADH + GABA in the cytosol. 4-aminobutanal:NAD+ 1-oxidoreductase (EC 1.2.1.3), encoded by QLTS01000010_1_41.
- 4-Aminobutanal <-> H2O + 1-Pyrroline in the cytosol. rxn05118 (EC 2.6.1.82), encoded by QLTS01000001_1_28 or QLTS01000006_1_74.
- 2 H2O + NAD + 1-Pyrroline -> 2 H+ + NADH + GABA in the cytosol. 1-pyrroline dehydrogenase (EC 1.2.1.19), encoded by QLTS01000010_1_41.

Genes: QLTS01000002_1_43, QLTS01000012_1_32, QLTS01000010_1_41, QLTS01000001_1_28, QLTS01000006_1_74